# Efferocytosis - Serratia sp. SCBI
KEGG pathway sers04148
Organism: Serratia sp. SCBI (Prokaryotes > Bacteria > Enterobacteria > Serratia)
Derived from the reference map by orthology, which does not show that the pathway is active here.
Only part of this genome's gene assignments is listed here.
Class: Cellular Processes > Transport and catabolism

[Genes]
* SERRSCBI_02095: ornithine decarboxylase [K01581; EC 4.1.1.17]
* SERRSCBI_20170: ornithine decarboxylase [K01581; EC 4.1.1.17]
